One subsystem of GCA_030284685.1 (dienerlab/2026_strain_course), a genome-scale metabolic model of an organism or community that the file does not name: 3 reactions and 2 genes.

reaction | equation | compartment | EC | gene rule | PMID
ATP:nicotinamide-nucleotide adenylyltransferase | ATP + Nicotinamide ribonucleotide ⇌ PPi + NAD | cytosol | 2.7.7.18 | JASUZV010000013_1_27 | -
ATP:nicotinamide-nucleotide adenylyltransferase | ATP + Nicotinate ribonucleotide ⇌ PPi + Deamido-NAD | cytosol | 2.7.7.18 | JASUZV010000013_1_27 | -
deamido-NAD+:ammonia ligase (AMP-forming) | ATP + NH3 + Deamido-NAD → PPi + 2 H+ + NAD + AMP | cytosol | 6.3.1.5 | JASUZV010000007_1_118 | -

Genes: JASUZV010000013_1_27, JASUZV010000007_1_118

Subsystem: NAD de novo biosynthesis III